# Lysine biosynthesis - Bacillus cereus B4264
KEGG pathway bcb00300
Organism: Bacillus cereus B4264 (Prokaryotes > Bacteria > Bacilli > Bacillus)
Projected from a reference pathway through KEGG orthologs, so not all of it need apply to this organism.
Class: Metabolism > Amino acid metabolism

Lysine biosynthesis, acetyl-DAP pathway, aspartate => lysine (module M00525, complete in this genome)
(1) L-Aspartate => 4-Phospho-L-aspartate. ATP + L-Aspartate <=> ADP + 4-Phospho-L-aspartate (R00480, EC 2.7.2.4). Catalysed by aspartate kinase: dapG1 (BCB4264_A1821), dapG2 (BCB4264_A3898).
(2) 4-Phospho-L-aspartate => L-Aspartate 4-semialdehyde. L-Aspartate 4-semialdehyde + Orthophosphate + NADP+ <=> 4-Phospho-L-aspartate + NADPH + H+ (R02291, EC 1.2.1.11). Catalysed by aspartate-semialdehyde dehydrogenase: asd (BCB4264_A2392), asd2 (BCB4264_A3899).
(3) L-Aspartate 4-semialdehyde => (2S,4S)-4-Hydroxy-2,3,4,5-tetrahydrodipicolinate. L-Aspartate 4-semialdehyde + Pyruvate <=> (2S,4S)-4-Hydroxy-2,3,4,5-tetrahydrodipicolinate + H2O (R10147, EC 4.3.3.7). Catalysed by 4-hydroxy-tetrahydrodipicolinate synthase: dapA1 (BCB4264_A2844), dapA2 (BCB4264_A3897).
(4) (2S,4S)-4-Hydroxy-2,3,4,5-tetrahydrodipicolinate => 2,3,4,5-Tetrahydrodipicolinate. 2,3,4,5-Tetrahydrodipicolinate + NAD+ + H2O <=> (2S,4S)-4-Hydroxy-2,3,4,5-tetrahydrodipicolinate + NADH + H+ (R04198, EC 1.17.1.8). Catalysed by 4-hydroxy-tetrahydrodipicolinate reductase: dapB (BCB4264_A1588). Alternatively: 2,3,4,5-Tetrahydrodipicolinate + NADP+ + H2O <=> (2S,4S)-4-Hydroxy-2,3,4,5-tetrahydrodipicolinate + NADPH + H+ (R04199, EC 1.17.1.8). Catalysed by 4-hydroxy-tetrahydrodipicolinate reductase: dapB.
(5) 2,3,4,5-Tetrahydrodipicolinate => N-Acetyl-L-2-amino-6-oxopimelate. 2,3,4,5-Tetrahydrodipicolinate + Acetyl-CoA + H2O <=> N-Acetyl-L-2-amino-6-oxopimelate + CoA (R04364, EC 2.3.1.89). Catalysed by tetrahydrodipicolinate N-acetyltransferase: BCB4264_A4084.
(6) N-Acetyl-L-2-amino-6-oxopimelate => N6-Acetyl-LL-2,6-diaminoheptanedioate. N6-Acetyl-LL-2,6-diaminoheptanedioate + 2-Oxoglutarate <=> N-Acetyl-L-2-amino-6-oxopimelate + L-Glutamate (R04467, EC 2.6.1.-). Catalysed by aminotransferase: BCB4264_A4115.
(7) N6-Acetyl-LL-2,6-diaminoheptanedioate <=> LL-2,6-Diaminoheptanedioate. N6-Acetyl-LL-2,6-diaminoheptanedioate + H2O <=> Acetate + LL-2,6-Diaminoheptanedioate (R02733, EC 3.5.1.47). Catalysed by N-acetyldiaminopimelate deacetylase: BCB4264_A4083.
(8) LL-2,6-Diaminoheptanedioate <=> meso-2,6-Diaminoheptanedioate (R02735, EC 5.1.1.7). Catalysed by diaminopimelate epimerase: dapF (BCB4264_A5076).
(9) meso-2,6-Diaminoheptanedioate => L-Lysine. meso-2,6-Diaminoheptanedioate <=> L-Lysine + CO2 (R00451, EC 4.1.1.20). Catalysed by diaminopimelate decarboxylase: lysA (BCB4264_A1473).

Lysine biosynthesis, succinyl-DAP pathway, aspartate => lysine (module M00016, partly present)
(1) L-Aspartate => 4-Phospho-L-aspartate. Reaction R00480 (dapG1, dapG2), as in step 1 of module M00525.
(2) 4-Phospho-L-aspartate => L-Aspartate 4-semialdehyde. Reaction R02291 (asd, asd2), as in step 2 of module M00525.
(3) L-Aspartate 4-semialdehyde => (2S,4S)-4-Hydroxy-2,3,4,5-tetrahydrodipicolinate. Reaction R10147 (dapA1, dapA2), as in step 3 of module M00525.
(4) (2S,4S)-4-Hydroxy-2,3,4,5-tetrahydrodipicolinate => 2,3,4,5-Tetrahydrodipicolinate. Reaction R04198 (dapB), as in step 4 of module M00525. Alternatively: Reaction R04199 (dapB), as in step 4 of module M00525.
(5) 2,3,4,5-Tetrahydrodipicolinate => N-Succinyl-2-L-amino-6-oxoheptanedioate. Reaction R04365. No gene is listed for this step.
(6) N-Succinyl-2-L-amino-6-oxoheptanedioate <=> N-Succinyl-LL-2,6-diaminoheptanedioate. N-Succinyl-LL-2,6-diaminoheptanedioate + 2-Oxoglutarate <=> N-Succinyl-2-L-amino-6-oxoheptanedioate + L-Glutamate (R04475, EC 2.6.1.17). Catalysed by acetylornithine/N-succinyldiaminopimelate aminotransferase: BCB4264_A3025, argD (BCB4264_A4239).
(7) N-Succinyl-LL-2,6-diaminoheptanedioate => LL-2,6-Diaminoheptanedioate. N-Succinyl-LL-2,6-diaminoheptanedioate + H2O <=> Succinate + LL-2,6-Diaminoheptanedioate (R02734, EC 3.5.1.18). Catalysed by succinyl-diaminopimelate desuccinylase: BCB4264_A4816.
(8) LL-2,6-Diaminoheptanedioate <=> meso-2,6-Diaminoheptanedioate. Reaction R02735 (dapF), as in step 8 of module M00525.
(9) meso-2,6-Diaminoheptanedioate => L-Lysine. Reaction R00451 (lysA), as in step 9 of module M00525.

Further reactions
  2,3,4,5-Tetrahydrodipicolinate <=> LL-2,6-Diaminoheptanedioate. LL-2,6-Diaminoheptanedioate + 2-Oxoglutarate <=> 2,3,4,5-Tetrahydrodipicolinate + L-Glutamate + H2O (R07613, EC 2.6.1.83). Catalysed by LL-diaminopimelate aminotransferase: BCB4264_A2916.
  meso-2,6-Diaminoheptanedioate => UDP-N-acetylmuramoyl-L-alanyl-gamma-D-glutamyl-meso-2,6-diaminopimelate. ATP + UDP-N-acetylmuramoyl-L-alanyl-D-glutamate + meso-2,6-Diaminoheptanedioate <=> ADP + Orthophosphate + UDP-N-acetylmuramoyl-L-alanyl-gamma-D-glutamyl-meso-2,6-diaminopimelate (R02788, EC 6.3.2.13). Catalysed by UDP-N-acetylmuramoyl-L-alanyl-D-glutamate--2,6-diaminopimelate ligase: murE (BCB4264_A4015).
  UDP-N-acetylmuramoyl-L-alanyl-gamma-D-glutamyl-meso-2,6-diaminopimelate => UDP-N-acetylmuramoyl-L-alanyl-D-glutamyl-6-carboxy-L-lysyl-D-alanyl-D-alanine. ATP + UDP-N-acetylmuramoyl-L-alanyl-gamma-D-glutamyl-meso-2,6-diaminopimelate + D-Alanyl-D-alanine <=> ADP + Orthophosphate + UDP-N-acetylmuramoyl-L-alanyl-D-glutamyl-6-carboxy-L-lysyl-D-alanyl-D-alanine (R04617, EC 6.3.2.10). Catalysed by UDP-N-acetylmuramoyl-tripeptide--D-alanyl-D-alanine ligase: murF (BCB4264_A0261).
  L-Homoserine <=> L-Aspartate 4-semialdehyde. L-Homoserine + NAD+ <=> L-Aspartate 4-semialdehyde + NADH + H+ (R01773, EC 1.1.1.3). Catalysed by homoserine dehydrogenase: hom1 (BCB4264_A1970), BCB4264_A2580, hom2 (BCB4264_A5527).
  L-Homoserine <=> L-Aspartate 4-semialdehyde. L-Homoserine + NADP+ <=> L-Aspartate 4-semialdehyde + NADPH + H+ (R01775, EC 1.1.1.3). Catalysed by homoserine dehydrogenase: hom1, BCB4264_A2580, hom2.

Compounds on the reference map, across all species
Acetyl-CoA; 2-Oxoglutarate; L-Lysine; L-Aspartate; L-Homoserine; 2-Oxoadipate; L-Aspartate 4-semialdehyde; N6-(L-1,3-Dicarboxypropyl)-L-lysine; LL-2,6-Diaminoheptanedioate; meso-2,6-Diaminoheptanedioate; L-2-Aminoadipate; (R)-2-Hydroxybutane-1,2,4-tricarboxylate; 4-Phospho-L-aspartate; L-2-Amino-6-oxoheptanedioate; 2,3,4,5-Tetrahydrodipicolinate; (Z)-But-1-ene-1,2,4-tricarboxylate; L-2-Aminoadipate 6-semialdehyde; N6-Acetyl-LL-2,6-diaminoheptanedioate; N-Succinyl-LL-2,6-diaminoheptanedioate; N-Succinyl-2-L-amino-6-oxoheptanedioate; UDP-N-acetylmuramoyl-L-alanyl-gamma-D-glutamyl-meso-2,6-diaminopimelate; UDP-N-acetylmuramoyl-L-alanyl-D-glutamyl-6-carboxy-L-lysyl-D-alanyl-D-alanine; alpha-Aminoadipoyl-S-acyl enzyme; N-Acetyl-L-2-amino-6-oxopimelate; L-2-Aminoadipate adenylate; Homoisocitrate; L-Pyrrolysine; LysW-gamma-L-alpha-aminoadipate; LysW-gamma-L-alpha-aminoadipyl 6-phosphate; LysW-gamma-L-alpha-aminoadipate 6-semialdehyde; LysW-gamma-L-lysine; (2S,4S)-4-Hydroxy-2,3,4,5-tetrahydrodipicolinate; (2R,3R)-3-Methylornithine; (2R,3R)-3-Methylornithinyl-N6-lysine; (2R,3R)-3-Methylglutamyl-5-semialdehyde-N6-lysine

Modules complete in this genome
  Lysine biosynthesis, DAP aminotransferase pathway, aspartate => lysine (M00527)
  Lysine biosynthesis, acetyl-DAP pathway, aspartate => lysine (M00525)

Related pathways
  Glycolysis / Gluconeogenesis; Citrate cycle (TCA cycle); Alanine, aspartate and glutamate metabolism; Glycine, serine and threonine metabolism; Lysine degradation; Peptidoglycan biosynthesis; Pyruvate metabolism
